Reactions with no subsystem in Mycoplasma hyopneumoniae (strain 232)
Subsystem of Path2Models BMID000000140567, a genome-scale metabolic model of Mycoplasma hyopneumoniae (strain 232). It holds 131 reactions and 83 genes.

reaction | equation | compartment | EC | gene rule | PMID
RXN-14056 | (R)-methylmalonate-semialdehyde ⇌ (S)-methylmalonate semialdehyde | intracellular | - | - | -
MNXR62331_i | H(+) + NADH(2-) + bicarbonate + propanoyl-CoA ⇌ CoA + H2O + NAD(+) + (S)-methylmalonate semialdehyde | intracellular | 1.2.1.27 | - | -
MNXR4132_i: pyruvate:NAD+ 2-oxidoreductase (CoA-acetylating) | CoA + pyruvate + NAD(+) ⇌ NADH(2-) + CO(2) + acetyl-CoA(4-) | intracellular | 1.2.1.-, 1.2.1.51, 1.2.4.1, 1.8.1.4, 2.3.1.12 | mhp264 or mhp265 or mhp503 or mhp504 or mhp587 | -
MNXR61851_i | CoA + acetoacetyl-CoA ⇌ 2 acetyl-CoA(4-) | intracellular | 2.3.1.9 | - | -
MNXR24111_i | CoA + a [pyruvate dehydrogenase E2 protein] N6-S-acetyldihydrolipoyl-L-lysine ⇌ a [pyruvate dehydrogenase E2 protein] N6-dihydrolipoyl-L-lysine + acetyl-CoA(4-) | intracellular | 2.3.1.12 | MetaCyc_GH8B_528_MONOMER | -
MNXR24110_i | H(+) + NADH(2-) + a [pyruvate dehydrogenase E2 protein] N6-lipoyl-L-lysine ⇌ a [pyruvate dehydrogenase E2 protein] N6-dihydrolipoyl-L-lysine + NAD(+) | intracellular | 1.8.1.4 | - | -
MNXR595_i: 2-Oxoglutarate dehydrogenase complex | CoA + 2-oxoglutarate + NAD(+) ⇌ NADH(2-) + CO(2) + succinyl-CoA(5-) | intracellular | 1.2.1.52, 1.2.4.2, 1.8.1.4, 2.3.1.61 | mhp504 or mhp587 | -
MNXR48458_i: 2-oxoglutarate:[dihydrolipoyllysine-residue succinyltransferase]-lipoyllysine 2-oxidoreductase (decarboxylating, acceptor-succinylating) | 2 H(+) + 2-oxoglutarate + Enzyme N6-(lipoyl)lysine ⇌ CO(2) + [Dihydrolipoyllysine-residue succinyltransferase] S-succinyldihydrolipoyllysine | intracellular | 1.2.4.2 | mhp504 or mhp587 | -
MNXR63219_i | H(+) + a 2(R)-hydroperoxy fatty acid ⇌ CO(2) + H2O + fatty aldehyde | intracellular | - | - | -
MNXR55423_i: R09094 | H(+) + formate ⇌ CO(2) + H2 | intracellular | - | - | -
MNXR24112_i | H(+) + pyruvate + a [pyruvate dehydrogenase E2 protein] N6-lipoyl-L-lysine ⇌ CO(2) + a [pyruvate dehydrogenase E2 protein] N6-S-acetyldihydrolipoyl-L-lysine | intracellular | 1.2.4.1 | MetaCyc_GH8B_271_MONOMER or MetaCyc_GH8B_272_MONOMER | -
MNXR62612_i | Thiamine diphosphate + a [pyruvate dehydrogenase E2 protein] N6-S-acetyldihydrolipoyl-L-lysine ⇌ a [pyruvate dehydrogenase E2 protein] N6-lipoyl-L-lysine + 2-Hydroxyethyl-ThPP | intracellular | - | MetaCyc_GH8B_271_MONOMER or MetaCyc_GH8B_272_MONOMER | -
MNXR3069_i | D-threo-isocitrate(3-) + NADP(+) ⇌ CO(2) + 2-oxoglutarate + NADPH | intracellular | 1.1.1.42 | - | -
MNXR22349_i | NADH(2-) + H2O ⇌ (6R)-6beta-hydroxy-1,4,5,6-tetrahydronicotinamide adenine dinucleotide | intracellular | - | - | -
MNXR22348_i | NADH(2-) + H2O ⇌ (6S)-6beta-hydroxy-1,4,5,6-tetrahydronicotinamide adenine dinucleotide | intracellular | - | - | -
MNXR61460_i | H(+) + NADH(2-) + bicarbonate + propanoyl-CoA ⇌ CoA + H2O + 2-methyl-3-oxopropanoate + NAD(+) | intracellular | 1.2.1.27 | MetaCyc_GH8B_157_MONOMER | -
MNXR26379_i | 2 H(+) + NADH(2-) + urate ⇌ 9H-xanthine + H2O + NAD(+) | intracellular | 1.17.1.4 | - | -
MNXR61938_i | DNA + NAD(+) + (deoxynucleotides)(m) ⇌ AMP + beta-nicotinamide D-ribonucleotide + (deoxynucleotides)(m) | intracellular | 6.5.1.2 | MetaCyc_GH8B_117_MONOMER | -
MNXR8037_i: fluoroacetaldehyde:NAD+ oxidoreductase | H2O + fluoroacetaldehyde + NAD(+) ⇌ 2 H(+) + NADH(2-) + fluoroacetate | intracellular | 1.2.1.69 | - | -
MNXR55548_i: Dihydrolipoamide:NAD+ oxidoreductase | H(+) + NADH(2-) + lipoamide ⇌ (R)-dihydrolipoamide + NAD(+) | intracellular | 1.8.1.4 | MetaCyc_GH8B_529_MONOMER or MetaCyc_GH8B_610_MONOMER | -
RXN-13872 | NAD(+) ⇌ cyclic ADP-ribose: C15H20N5O13P2 + nicotinamide | intracellular | - | - | -
RXN-13873 | cyclic ADP-ribose: C15H20N5O13P2 + H2O ⇌ ADP-D-ribose + H(+) | intracellular | - | - | -
MNXR37190_i | H(+) + NADH(2-) + beta-D-fructofuranose 6-phosphate(2-) ⇌ NAD(+) + D-mannitol 1-phosphate | intracellular | 1.1.1.17 | MetaCyc_GH8B_591_MONOMER | -
MNXR56309_i: NADH:acceptor oxidoreductase | H(+) + NADH(2-) + an oxidized electron acceptor ⇌ AH2 + NAD(+) | intracellular | 1.6.99.3, 1.6.99.5 | MetaCyc_GH8B_319_MONOMER | -
MNXR62255_i | 2 H(+) + ascorbate + an oxidized electron acceptor ⇌ AH2 + Ascorbate radical | intracellular | - | - | -
MNXR57496_i | H(+) + ascorbate + L-dehydroascorbate ⇌ 2 Ascorbate radical | intracellular | 1.11.1.11 | - | -
MNXR56782_i | 2 H2O + 2 Ascorbate radical ⇌ 2 H(+) + 2 ascorbate + hydrogen peroxide | intracellular | 1.11.1.11 | - | -
MNXR22154_i | H(+) + 2 ascorbate + hydrogen peroxide ⇌ ascorbate + 2 H2O + L-dehydroascorbate | intracellular | 1.11.1.11 | - | -
MNXR22392_i | H(+) + H2O + L-dehydroascorbate ⇌ dehydroascorbate (bicyclic form) | intracellular | - | - | -
MNXR22397_i | 3 H(+) + cyclic-2,3-O-oxalyl-L-threonate ⇌ dehydroascorbate (bicyclic form) | intracellular | - | - | -
MNXR22393_i | 3 H(+) + L-threonate + oxalate(2-) ⇌ hydrogen peroxide + dehydroascorbate (bicyclic form) | intracellular | - | - | -
MNXR22391_i | H(+) + 2,3-diketogulonate ⇌ dehydroascorbate (bicyclic form) | intracellular | - | - | -
MNXR61473_i | H(+) + NADH(2-) + a [lipoyl-carrier protein] N6-lipoyl-L-lysine ⇌ a [lipoyl-carrier protein] N6-dihydrolipoyl-L-lysine + NAD(+) | intracellular | 1.8.1.4 | MetaCyc_GH8B_529_MONOMER or MetaCyc_GH8B_610_MONOMER | -
MNXR22215_i | 2 Fe(2+) + 2 dioxygen ⇌ 2 Fe(3+) + 2 superoxide | intracellular | - | - | -
MNXR62621_i | H(+) + Fe(2+) + hydrogen peroxide ⇌ Fe(3+) + H2O + hydroxyl | intracellular | - | - | -
MNXR62371_i | H(+) + 8-oxo-GTP ⇌ GTP + hydroxyl | intracellular | - | - | -
MNXR22398_i | 2,3-diketogulonate ⇌ 2-carboxy-L-xylonolactone | intracellular | - | - | -
MNXR22399_i | H2O + 2-carboxy-L-xylonolactone ⇌ H(+) + 2-carboxy-L-threo-pentonate | intracellular | - | - | -
MNXR24255_i | beta-D-ribose ⇌ aldehydo-D-ribose | intracellular | - | - | -
MNXR20082_i | H2O + adenosine ⇌ adenine + aldehydo-D-ribose | intracellular | 3.2.2.7 | - | -
MNXR5507_i | H2O + cytidine ⇌ aldehydo-D-ribose + cytosine | intracellular | 3.2.2.- | - | -
MNXR6175_i | H2O + uridine ⇌ uracil + aldehydo-D-ribose | intracellular | 3.2.2.3 | - | -
MNXR24172_i | H2O + guanosine ⇌ aldehydo-D-ribose + guanine | intracellular | 3.2.2.1 | - | -
MNXR24137_i | uracil + an AP(apurinic or apyrimidinic) site created by glycosylic bond cleavage ⇌ a DNA with uracil | intracellular | 3.2.2.27 | MetaCyc_GH8B_257_MONOMER | -
MNXR21667_i | 5'-chloro-5'-deoxyadenosine + phosphate ⇌ 5-chloro-5-deoxyribose 1-phosphate + adenine | intracellular | 2.4.2.1 | MetaCyc_GH8B_317_MONOMER | -
MNXR21687_i | 5'-deoxy-5'-fluoroadenosine + phosphate ⇌ 5-fluoro-5-deoxy-D-ribose-1-phosphate + adenine | intracellular | 2.4.2.1 | MetaCyc_GH8B_317_MONOMER | -
MNXR21688_i | 5-fluoro-5-deoxy-D-ribose-1-phosphate ⇌ 5-fluoro-5-deoxy-d-ribulose-1-phosphate | intracellular | 5.3.1.- | - | -
MNXR21689_i | fluoroacetaldehyde + glycerone phosphate ⇌ 5-fluoro-5-deoxy-d-ribulose-1-phosphate | intracellular | - | - | -
MNXR22400_i | cyclic- 3,4-O-oxalyl-L-threonate ⇌ cyclic-2,3-O-oxalyl-L-threonate | intracellular | - | - | -
MNXR63871_i | ADP + single-stranded DNA + phosphate ⇌ a supercoiled duplex DNA + ATP | intracellular | - | MetaCyc_GH8B_690_MONOMER | -
MNXR19648_i | an AP(apurinic or apyrimidinic) site created by glycosylic bond cleavage ⇌ AP site removed from DNA | intracellular | 3.1.21.2 | MetaCyc_GH8B_64_MONOMER | -
MNXR24206_i | an insertion sequence element IS30 ⇌ an insertion sequence IS30 with integrated transposon | intracellular | 2.7.7.- | MetaCyc_GH8B_81_MONOMER or MetaCyc_GH8B_670_MONOMER | -
MNXR59098_i | H2O + pullulans ⇌ alpha-maltotriose | intracellular | 3.2.1.135, 3.2.1.41, 3.2.1.54 | MetaCyc_GH8B_628_MONOMER | -
MNXR22479_i | a large-branched glucan + H2O ⇌ a long-linear glucan | intracellular | 3.2.1.41 | MetaCyc_GH8B_628_MONOMER | -
MNXR35946_i: Monocarboxylic acid amide amidohydrolase | H2O + monocarboxylic acid amide ⇌ H(+) + NH4(+) + fatty acid anion | intracellular | 3.5.1.4 | MetaCyc_GH8B_29_MONOMER | -
MNXR59385_i: 1,2-Diacyl-sn-glycerol acylhydrolase | H2O + 1,2-diacyl-sn-glycerol ⇌ H(+) + 2-acylglycerol + fatty acid anion | intracellular | 3.1.1.-, 3.1.1.3 | - | -
MNXR63184_i | 2-acylglycerol ⇌ a monoacylglycerol | intracellular | - | - | -
MNXR24226_i | H(+) + NH4(+) ⇌ NH4(+) | intracellular | - | - | -
MNXR59196_i: Glycerophosphodiester glycerophosphohydrolase | H2O + glycerol 1-phosphodiester ⇌ H(+) + sn-glycerol 3-phosphate(2-) + a primary alcohol | intracellular | 3.1.4.46 | MetaCyc_GH8B_336_MONOMER | -
MNXR63926_i | thioredoxin + alkyl hydroperoxide ⇌ thioredoxin disulfide + H2O + a primary alcohol | intracellular | 1.11.1.15 | MetaCyc_GH8B_293_MONOMER | -
MNXR7457_i: 2'-Deoxyribonucleoside diphosphate:oxidized-thioredoxin 2'-oxidoreductase | thioredoxin + ribonucleoside diphosphate ⇌ thioredoxin disulfide + H2O + 2'-deoxyribonucleoside diphosphate | intracellular | 1.17.4.1 | MetaCyc_GH8B_160_MONOMER or MetaCyc_GH8B_162_MONOMER | -
MNXR63596_i | thioredoxin + a protein-L-methionine-(S)-S-oxide ⇌ thioredoxin disulfide + H2O + L-methionine zwitterion | intracellular | 1.8.4.11 | MetaCyc_GH8B_570_MONOMER | -
MNXR8095_i: S-adenosyl-L-methionine:fluoride adenosyltransferase | 5'-deoxy-5'-fluoroadenosine + L-methionine zwitterion ⇌ S-adenosyl-L-methionine + fluoride | intracellular | 2.5.1.63 | - | -
MNXR57541_i | H(+) + S-adenosyl-L-homocysteine + N1-methylguanine9 in tRNA ⇌ guanine9 in tRNA + S-adenosyl-L-methionine | intracellular | 2.1.1.221 | MetaCyc_GH8B_94_MONOMER | -
MNXR57540_i | H(+) + S-adenosyl-L-homocysteine + N1-methylguanine37 in tRNA ⇌ guanine37 in tRNA + S-adenosyl-L-methionine | intracellular | 2.1.1.228 | MetaCyc_GH8B_94_MONOMER | -
MNXR24845_i | S-adenosyl-L-homocysteine + N7-methylguanine46 in tRNA ⇌ guanine46 in tRNA + S-adenosyl-L-methionine | intracellular | 2.1.1.33 | MetaCyc_GH8B_488_MONOMER | -
MNXR59168_i: S-adenosyl-L-methionine:tRNA 5-methylaminomethyl-2-thiouridine methyltransferase | H(+) + S-adenosyl-L-homocysteine + tRNA containing 5-methylaminomethyl-2-thiouridylate ⇌ S-adenosyl-L-methionine + a tRNA containing 5-aminomethyl-2-thiouridine | intracellular | 2.1.1.61 | MetaCyc_GH8B_455_MONOMER | -
MNXR19359_i: R02961 | H(+) + DNA-6-Methyl-Amino-Purines + S-adenosyl-L-homocysteine ⇌ DNA-Adenines + S-adenosyl-L-methionine | intracellular | 2.1.1.72 | MetaCyc_GH8B_349_MONOMER | -
MNXR61744_i | H2O + a protein with N-terminal methionine ⇌ L-methionine zwitterion + a peptide | intracellular | 3.4.11.18 | MetaCyc_GH8B_212_MONOMER | -
MNXR61742_i | protein polypeptide chain ⇌ a peptide | intracellular | 3.4.11.15, 3.4.11.20, 3.4.11.21, 3.4.11.3, 3.4.11.6, 3.4.18.1, 3.4.21.-, 3.4.21.1, 3.4.21.10, 3.4.21.100, 3.4.21.102, 3.4.21.103, 3.4.21.106, 3.4.21.107, 3.4.21.108, 3.4.21.109, 3.4.21.112, 3.4.21.117, 3.4.21.118, 3.4.21.12, 3.4.21.19, 3.4.21.2, 3.4.21.20, 3.4.21.25, 3.4.21.26, 3.4.21.3, 3.4.21.34, 3.4.21.35, 3.4.21.36, 3.4.21.37, 3.4.21.39, 3.4.21.4, 3.4.21.48, 3.4.21.49, 3.4.21.50, 3.4.21.53, 3.4.21.57, 3.4.21.59, 3.4.21.61, 3.4.21.62, 3.4.21.63, 3.4.21.64, 3.4.21.65, 3.4.21.66, 3.4.21.67, 3.4.21.70, 3.4.21.71, 3.4.21.76, 3.4.21.78, 3.4.21.79, 3.4.21.80, 3.4.21.81, 3.4.21.82, 3.4.21.90, 3.4.21.91, 3.4.21.92, 3.4.21.93, 3.4.21.94, 3.4.21.96, 3.4.21.97, 3.4.21.99, 3.4.22.1, 3.4.22.10, 3.4.22.15, 3.4.22.16, 3.4.22.2, 3.4.22.25, 3.4.22.27, 3.4.22.3, 3.4.22.30, 3.4.22.31, 3.4.22.32, 3.4.22.33, 3.4.22.34, 3.4.22.35, 3.4.22.37, 3.4.22.38, 3.4.22.39, 3.4.22.41, 3.4.22.42, 3.4.22.43, 3.4.22.44, 3.4.22.46, 3.4.22.47, 3.4.22.48, 3.4.22.50, 3.4.22.51, 3.4.22.52, 3.4.22.6, 3.4.22.67, 3.4.22.7, 3.4.22.8, 3.4.23.1, 3.4.23.12, 3.4.23.16, 3.4.23.18, 3.4.23.19, 3.4.23.2, 3.4.23.20, 3.4.23.21, 3.4.23.22, 3.4.23.23, 3.4.23.24, 3.4.23.25, 3.4.23.26, 3.4.23.28, 3.4.23.29, 3.4.23.3, 3.4.23.30, 3.4.23.31, 3.4.23.32, 3.4.23.34, 3.4.23.40, 3.4.23.41, 3.4.23.42, 3.4.23.44, 3.4.23.47, 3.4.23.49, 3.4.23.5, 3.4.24.1, 3.4.24.11, 3.4.24.12, 3.4.24.15, 3.4.24.17, 3.4.24.18, 3.4.24.20, 3.4.24.21, 3.4.24.22, 3.4.24.23, 3.4.24.24, 3.4.24.25, 3.4.24.26, 3.4.24.27, 3.4.24.28, 3.4.24.29, 3.4.24.30, 3.4.24.31, 3.4.24.33, 3.4.24.34, 3.4.24.35, 3.4.24.36, 3.4.24.37, 3.4.24.38, 3.4.24.39, 3.4.24.40, 3.4.24.41, 3.4.24.42, 3.4.24.43, 3.4.24.44, 3.4.24.45, 3.4.24.46, 3.4.24.47, 3.4.24.48, 3.4.24.49, 3.4.24.50, 3.4.24.51, 3.4.24.52, 3.4.24.53, 3.4.24.54, 3.4.24.6, 3.4.24.60, 3.4.24.61, 3.4.24.62, 3.4.24.63, 3.4.24.65, 3.4.24.66, 3.4.24.67, 3.4.24.69, 3.4.24.72, 3.4.24.73, 3.4.24.74, 3.4.24.78, 3.4.24.81, 3.4.24.83, 3.4.24.85, 3.4.25.1, 5.3.4.1 | MetaCyc_GH8B_298_MONOMER or MetaCyc_GH8B_565_MONOMER | -
MNXR61786_i | H2O + a peptide with a leader sequence ⇌ a leader sequence + a peptide | intracellular | 3.4.21.89 | MetaCyc_GH8B_28_MONOMER | -
MNXR61739_i | H2O + a peptide ⇌ an L-amino acid + a peptide | intracellular | 3.4.11.1, 3.4.11.14, 3.4.11.16, 3.4.11.9, 3.4.16.5, 3.4.17.1, 3.4.17.18, 3.4.17.19 | MetaCyc_GH8B_707_MONOMER or MetaCyc_GH8B_487_MONOMER | -
MNXR61809_i | H2O + a O-sialoglycoprotein ⇌ a peptide | intracellular | 3.4.24.57 | MetaCyc_GH8B_681_MONOMER | -
MNXR64198_i | thioredoxin ⇌ thioredoxin disulfide + 2 e(-) | intracellular | - | - | -
MNXR55516_i | Ubiquinone-8 + sn-glycerol 3-phosphate(2-) ⇌ ubiquinol-8 + glycerone phosphate | intracellular | 1.1.5.3, 1.1.99.5 | MetaCyc_GH8B_629_MONOMER | -
MNXR49865_i | glycerone phosphate + an electron-transfer-related quinol ⇌ an electron-transfer-related quinone + sn-glycerol 3-phosphate(2-) | intracellular | 1.1.5.3 | MetaCyc_GH8B_629_MONOMER | -
MNXR63856_i | sn-glycerol 1-phosphate(2-) + a diacylglycerol prolipoprotein ⇌ a prolipoprotein + sn-glycerol 3-phosphate(2-) | intracellular | - | MetaCyc_GH8B_292_MONOMER | -
MNXR61799_i | a prolipoprotein + H2O ⇌ a cleaved lipoprotein signal peptide + lipoprotein | intracellular | 3.4.23.36 | MetaCyc_GH8B_32_MONOMER | -
MNXR63900_i | L-glutamine residue + sn-glycerol 3-phosphate(2-) ⇌ an ubiquinol + glycerone phosphate | intracellular | 1.1.5.3 | - | -
MNXR49662_i | cellodextrin ⇌ cellulose + H2O | intracellular | 3.2.1.4 | MetaCyc_GH8B_258_MONOMER | -
MNXR9199_i | a pseudouridine2605 in 23S rRNA ⇌ a 23S rRNA uridine2605 | intracellular | 5.4.99.22 | MetaCyc_GH8B_218_MONOMER | -
MNXR63873_i | single-stranded DNA ⇌ a short RNA Segment | intracellular | 2.7.7.- | MetaCyc_GH8B_61_MONOMER | -
MNXR24194_i | a DNA segment ⇌ a DNA segment in reverse orientation | intracellular | 5.99.1.- | MetaCyc_GH8B_41_MONOMER | -
MNXR8202_i: fluoroacetaldehyde:L-threonine aldehydetransferase | 4-fluoro-L-threonine zwitterion + acetaldehyde ⇌ L-threonine zwitterion + fluoroacetaldehyde | intracellular | 2.2.1.8 | MetaCyc_GH8B_158_MONOMER | -
MNXR62751_i | H2O + a [lipoyl-carrier protein] N6-lipoyl-L-lysine ⇌ lipoate + lipoylprotein | intracellular | 3.5.1.- | - | -
MNXR24114_i | H(+) + an apo glycine-cleavage complex H protein + lipoate + ATP ⇌ diphosphate(3-) + AMP + a [glycine-cleavage complex H protein] N6-lipoyl-L-lysine | intracellular | 2.7.7.63 | MetaCyc_GH8B_129_MONOMER or MetaCyc_GH8B_342_MONOMER | -
MNXR62758_i | AMP + a [glycine-cleavage complex H protein] N6-lipoyl-L-lysine ⇌ an apo glycine-cleavage complex H protein + lipoyl-AMP(1-) | intracellular | 2.7.7.63 | MetaCyc_GH8B_129_MONOMER or MetaCyc_GH8B_342_MONOMER | -
MNXR63595_i | AMP + a [lipoyl-carrier protein] N6-lipoyl-L-lysine ⇌ lipoyl-AMP(1-) + lipoylprotein | intracellular | 2.7.7.63 | MetaCyc_GH8B_129_MONOMER or MetaCyc_GH8B_342_MONOMER | -
MNXR62752_i | a [lipoyl-carrier protein] N6-lipoyl-L-lysine + glycine cleavage system lipoyl carrier ⇌ a [glycine-cleavage complex H protein] N6-lipoyl-L-lysine + lipoylprotein | intracellular | 2.3.1.200 | - | -
MNXR14612_i | diphosphate(3-) + RNA ⇌ RNA + ribonucleoside triphosphate | intracellular | 2.7.7.48, 2.7.7.6 | MetaCyc_GH8B_216_MONOMER or MetaCyc_GH8B_660_MONOMER or MetaCyc_GH8B_661_MONOMER | -
MNXR4373_i: diphosphate phosphohydrolase | H(+) + 2 phosphate ⇌ diphosphate(3-) + H2O | intracellular | 3.6.1.1 | MetaCyc_GH8B_646_MONOMER | -
MNXR59141_i: Deoxynucleoside triphosphate:DNA deoxynucleotidyltransferase | 2'-deoxyribonucleoside triphosphate + DNA ⇌ diphosphate(3-) + DNA | intracellular | 2.7.7.31, 2.7.7.49, 2.7.7.7 | MetaCyc_GH8B_47_MONOMER or MetaCyc_GH8B_2_MONOMER or MetaCyc_GH8B_123_MONOMER or MetaCyc_GH8B_127_MONOMER or MetaCyc_GH8B_573_MONOMER or MetaCyc_GH8B_621_MONOMER or MetaCyc_GH8B_622_MONOMER | -
MNXR37948_i | DNA ⇌ a nucleoside monophosphate | intracellular | 3.1.11.- | MetaCyc_GH8B_47_MONOMER | -
MNXR36394_i: 5'-ribonucleotide phosphohydrolase | H2O + a nucleoside monophosphate ⇌ ribonucleoside + phosphate | intracellular | 3.1.3.31, 3.1.3.5 | MetaCyc_GH8B_676_MONOMER | -
MNXR61655_i | H2O + a RNA-DNA hybrid ⇌ DNA + a nucleoside monophosphate | intracellular | 3.1.26.4 | MetaCyc_GH8B_636_MONOMER | -
MNXR36914_i | DNA + 2,6-diamino-5-formamido-4-hydroxypyrimidine ⇌ a DNA containing ring-opened 7-methylguanine + H2O | intracellular | 3.2.2.23 | MetaCyc_GH8B_618_MONOMER | -
MNXR63932_i | H(+) + a 1,2-diacylglycerol-3-phosphate + CTP(3-) ⇌ diphosphate(3-) + a CDP-2,3,4-saturated-diacylglycerol | intracellular | 2.7.7.41 | MetaCyc_GH8B_574_MONOMER | -
RXN-14026 | CMP + H2O ⇌ cytidine + phosphate | intracellular | - | MetaCyc_GH8B_676_MONOMER | -
RXN-14025 | UMP(2-) + H2O ⇌ uridine + phosphate | intracellular | - | MetaCyc_GH8B_676_MONOMER | -
MNXR6776_i | oxaloacetate + phosphate ⇌ bicarbonate + phosphoenolpyruvate | intracellular | 4.1.1.31 | - | -
MNXR61613_i | pyruvate + 3'-phospho-L-histidine ⇌ a [protein]-L-histidine + phosphoenolpyruvate | intracellular | 2.7.3.9 | MetaCyc_GH8B_495_MONOMER | -
MNXR62005_i | 3'-phospho-L-histidine + alpha-lactose ⇌ lactose 6-phosphate + a [protein]-L-histidine | intracellular | 2.7.1.69 | MetaCyc_GH8B_407_MONOMER or MetaCyc_GH8B_408_MONOMER or MetaCyc_GH8B_590_MONOMER or MetaCyc_GH8B_592_MONOMER or MetaCyc_GH8B_613_MONOMER or MetaCyc_GH8B_654_MONOMER | -
MNXR61950_i | H2O + a [protein]-L-histidine + D-fructofuranose 1-phosphate(2-) ⇌ keto-D-fructose + 3'-phospho-L-histidine | intracellular | 2.7.1.69 | MetaCyc_GH8B_407_MONOMER or MetaCyc_GH8B_408_MONOMER or MetaCyc_GH8B_590_MONOMER or MetaCyc_GH8B_592_MONOMER or MetaCyc_GH8B_613_MONOMER or MetaCyc_GH8B_654_MONOMER | -
MNXR61610_i | sucrose + 3'-phospho-L-histidine ⇌ a [protein]-L-histidine + sugar phosphate | intracellular | 2.7.1.69 | MetaCyc_GH8B_407_MONOMER or MetaCyc_GH8B_408_MONOMER or MetaCyc_GH8B_590_MONOMER or MetaCyc_GH8B_592_MONOMER or MetaCyc_GH8B_613_MONOMER or MetaCyc_GH8B_654_MONOMER | -
MNXR24139_i | an AP(apurinic or apyrimidinic) site created by glycosylic bond cleavage ⇌ a damaged DNA (purine or pyrimidine) | intracellular | 3.2.2.23 | MetaCyc_GH8B_618_MONOMER | -
MNXR61838_i | ATP + double-stranded DNA ⇌ a negatively supercoiled DNA + ADP + phosphate | intracellular | 5.99.1.3 | MetaCyc_GH8B_35_MONOMER or MetaCyc_GH8B_279_MONOMER or MetaCyc_GH8B_569_MONOMER | -
MNXR20040_i | a negatively supercoiled DNA ⇌ a relaxed DNA | intracellular | 5.99.1.2 | MetaCyc_GH8B_34_MONOMER or MetaCyc_GH8B_35_MONOMER or MetaCyc_GH8B_96_MONOMER | -
MNXR20567_i | H(+) + N-acetyl-D-glucosamine 6-phosphate + ADP ⇌ N-acetyl-beta-D-glucosamine + ATP | intracellular | 2.7.1.59 | MetaCyc_GH8B_540_MONOMER | -
MNXR61623_i | acetoacetate + butanoyl-CoA ⇌ butyrate + acetoacetyl-CoA | intracellular | 2.8.3.9 | - | -
MNXR10776_i | H(+) + butyrate + 1,2-dibutyrin ⇌ tributyrin + H2O | intracellular | 3.1.1.13, 3.1.1.2, 3.1.1.3 | MetaCyc_GH8B_130_MONOMER or MetaCyc_GH8B_254_MONOMER | -
MNXR9881_i | 2 H2O + CTP(3-) ⇌ H(+) + 2 H(+) + CMP + 2 phosphate | intracellular | 3.6.1.5 | - | -
MNXR19655_i | DNA combined with exogenous DNA to form a recombinational junction ⇌ resolution of recombinational junction formation of two intact strands | intracellular | 3.1.22.4 | MetaCyc_GH8B_444_MONOMER | -
MNXR19663_i | RNase III mRNA processing substrate ⇌ RNase III processing product mRNA + 2 a single-stranded RNA | intracellular | 3.1.26.3 | MetaCyc_GH8B_434_MONOMER | -
MNXR14429_i | H(+) + 2 H(+) + UMP(2-) + 2 phosphate ⇌ UTP (3-) + 2 H2O | intracellular | 3.1.3.2, 3.6.1.29, 3.6.1.5 | - | -
MNXR62083_i | H(+) + pyrimidine nucleoside + phosphate ⇌ alpha-D-ribose 1-phosphate(2-) + pyrimidine nucleobase | intracellular | 2.4.2.2 | MetaCyc_GH8B_318_MONOMER | -
MNXR37237_i | purine ribonucleoside + phosphate ⇌ alpha-D-ribose 1-phosphate(2-) + purine nucleobase | intracellular | 2.4.2.1 | MetaCyc_GH8B_317_MONOMER | -
MNXR37677_i | purine ribonucleoside + arsenate(2-) ⇌ ribose-1-arsenate + purine nucleobase | intracellular | 2.4.2.1 | MetaCyc_GH8B_317_MONOMER | -
RXN-14029 | a purine 2'-deoxyribonucleoside: + phosphate ⇌ purine nucleobase + 2-deoxy-alpha-D-ribose 1-phosphate(2-) | intracellular | - | MetaCyc_GH8B_317_MONOMER | -
MNXR5632_i | H(+) + oxalatosuccinate(3-) + NADPH ⇌ D-threo-isocitrate(3-) + NADP(+) | intracellular | 1.1.1.-, 1.1.1.42 | - | -
MNXR444_i | H2O + cis-aconitate(3-) ⇌ D-threo-isocitrate(3-) | intracellular | 4.2.1.3 | - | -
MNXR62631_i | H2O + a dietary all-trans-retinyl ester ⇌ oleate + all-trans-retinol | intracellular | 3.1.1.3 | MetaCyc_GH8B_130_MONOMER or MetaCyc_GH8B_254_MONOMER | -
MNXR61873_i | H2O + N-substituted aminoacyl-tRNA ⇌ an N-substituted amino acid + polynucleotide | intracellular | 3.1.1.29 | MetaCyc_GH8B_180_MONOMER | -
MNXR62606_i | H2O + Asn-tRNA(Asn) ⇌ 2 H(+) + L-asparagine zwitterion + tRNA(Asn) | intracellular | 3.1.1.29 | MetaCyc_GH8B_180_MONOMER | -
MNXR63987_i | H2O + dADP + an oxidized NrdH glutaredoxin-like protein ⇌ ADP + a reduced NrdH glutaredoxin-like protein | intracellular | 1.17.4.- | - | -
MNXR24365_i | H2O + dATP + an oxidized flavodoxin ⇌ ATP + a reduced flavodoxin | intracellular | - | - | -
MNXR38007_i | 1-palmitoyl-sn-glycerol 3-phosphate + a palmitoyl-[acp] ⇌ dipalmitoyl phosphatidate + holo-[acyl-carrier protein] | intracellular | 2.3.1.51 | - | -
MNXR61131_i: acyl-ACP:1-acyl-sn-glycerol-3-phosphate 2-O-acyltransferase | a 1,2-diacylglycerol-3-phosphate + holo-[acyl-carrier protein] ⇌ 1-acyl-sn-glycerol 3-phosphate + acyl-[acyl-carrier protein] | intracellular | 2.3.1.51 | MetaCyc_GH8B_677_MONOMER | -
MNXR63931_i | a 1,2-diacylglycerol-3-phosphate + holo-[acyl-carrier protein] ⇌ 1-acyl-sn-glycerol 3-phosphate + a 2,3,4-saturated fatty acyl-[acp] | intracellular | 2.3.1.51 | - | -
MNXR52112_i | succinate(2-) + a menaquinone ⇌ a menaquinol + fumarate(2-) | intracellular | 1.3.5.4 | - | -
BIOMASS_REACTION | glycine + L-tyrosine zwitterion + L-aspartate(1-) + L-lysinium(1+) + L-threonine zwitterion + L-isoleucine zwitterion + L-leucine zwitterion + L-valine zwitterion + L-argininium(1+) + L-asparagine zwitterion + glutamate(1-) + L-glutamine zwitterion + L-proline + L-histidine zwitterion + L-alanine zwitterion + L-serine + L-cysteine zwitterion + L-methionine zwitterion + L-phenylalanine + L-tryptophan zwitterion + AMP + GMP(3-) + CMP + UMP(2-) + dAMP + dGMP(2-) + dCMP(2-) + dTMP + glycogen + ATP → ADP + phosphate + biomass | biomass | - | - | -
MNXR19827_i | polypeptide ⇌ 2 polypeptide | intracellular | 3.4.11.-, 3.4.11.2, 3.4.21.- | MetaCyc_GH8B_298_MONOMER | -

Genes: mhp264, mhp265, mhp503, mhp504, mhp587, MetaCyc_GH8B_157_MONOMER, MetaCyc_GH8B_117_MONOMER, MetaCyc_GH8B_34_MONOMER, MetaCyc_GH8B_35_MONOMER, MetaCyc_GH8B_96_MONOMER, MetaCyc_GH8B_690_MONOMER, MetaCyc_GH8B_64_MONOMER, MetaCyc_GH8B_81_MONOMER, MetaCyc_GH8B_670_MONOMER, MetaCyc_GH8B_628_MONOMER, MetaCyc_GH8B_32_MONOMER, MetaCyc_GH8B_29_MONOMER, MetaCyc_GH8B_336_MONOMER, MetaCyc_GH8B_298_MONOMER, MetaCyc_GH8B_565_MONOMER, MetaCyc_GH8B_258_MONOMER, MetaCyc_GH8B_257_MONOMER, MetaCyc_GH8B_218_MONOMER, MetaCyc_GH8B_94_MONOMER, MetaCyc_GH8B_61_MONOMER, MetaCyc_GH8B_47_MONOMER, MetaCyc_GH8B_41_MONOMER, MetaCyc_GH8B_158_MONOMER, MetaCyc_GH8B_28_MONOMER, MetaCyc_GH8B_707_MONOMER, MetaCyc_GH8B_487_MONOMER, MetaCyc_GH8B_681_MONOMER, MetaCyc_GH8B_676_MONOMER, MetaCyc_GH8B_216_MONOMER, MetaCyc_GH8B_660_MONOMER, MetaCyc_GH8B_661_MONOMER, MetaCyc_GH8B_646_MONOMER, MetaCyc_GH8B_636_MONOMER, MetaCyc_GH8B_629_MONOMER, MetaCyc_GH8B_2_MONOMER, MetaCyc_GH8B_123_MONOMER, MetaCyc_GH8B_127_MONOMER, MetaCyc_GH8B_573_MONOMER, MetaCyc_GH8B_621_MONOMER, MetaCyc_GH8B_622_MONOMER, MetaCyc_GH8B_618_MONOMER, MetaCyc_GH8B_529_MONOMER, MetaCyc_GH8B_610_MONOMER, MetaCyc_GH8B_591_MONOMER, MetaCyc_GH8B_574_MONOMER, MetaCyc_GH8B_279_MONOMER, MetaCyc_GH8B_569_MONOMER, MetaCyc_GH8B_540_MONOMER, MetaCyc_GH8B_488_MONOMER, MetaCyc_GH8B_455_MONOMER, MetaCyc_GH8B_444_MONOMER, MetaCyc_GH8B_434_MONOMER, MetaCyc_GH8B_349_MONOMER, MetaCyc_GH8B_319_MONOMER, MetaCyc_GH8B_318_MONOMER, MetaCyc_GH8B_317_MONOMER, MetaCyc_GH8B_271_MONOMER, MetaCyc_GH8B_272_MONOMER, MetaCyc_GH8B_130_MONOMER, MetaCyc_GH8B_254_MONOMER, MetaCyc_GH8B_212_MONOMER, MetaCyc_GH8B_180_MONOMER, MetaCyc_GH8B_160_MONOMER, MetaCyc_GH8B_162_MONOMER, MetaCyc_GH8B_677_MONOMER, MetaCyc_GH8B_528_MONOMER, MetaCyc_GH8B_129_MONOMER, MetaCyc_GH8B_342_MONOMER, MetaCyc_GH8B_293_MONOMER, MetaCyc_GH8B_292_MONOMER, MetaCyc_GH8B_407_MONOMER, MetaCyc_GH8B_408_MONOMER, MetaCyc_GH8B_590_MONOMER, MetaCyc_GH8B_592_MONOMER, MetaCyc_GH8B_613_MONOMER, MetaCyc_GH8B_654_MONOMER, MetaCyc_GH8B_570_MONOMER, MetaCyc_GH8B_495_MONOMER